# Cardiolipin Biosynthesis CL(12:0/16:1(11Z)/20:1(11Z)/22:1(9Z)) (SMP0006586, PW007384)

Organism: Saccharomyces cerevisiae
Category: Metabolic

## Description
The biosynthesis of cardiolipin (CL) begins in the endoplasmic reticulum. Glycerone phosphate interacts with an NADPH resulting in the release of NADP and glycerol 3-phosphate. Glycerol 3-phosphate reacts with glycerol-3-phosphate O-acyltransferase resulting in the release of 1-acyl-sn-glycerol 3-phosphate (lysophosphatidic acid or LysoPA). The resulting compound reacts with an acyl-CoA via lysophosphatidate acyltransferase, resulting in the release of a phosphatidic acid (PA or 1,2-diacyl-sn-glycerol 3-phosphate). Phosphatidic acid is transported to the mitochondrial outer membrane. Once in, it gets transported into the mitochondrial inner membrane. The phosphatidic acid reacts with cytidine triphosphate through a phosphatidate cytidyltransferase resulting in the release of a CDP-diacylglycerol (CDP-DG). The resulting compound reacts with a glycerol 3-phosphate through a CDP-diacylglycerol-glycerol-3-phosphate 3-phosphatidyltransferase resulting in the release of cytidine monophosphate and phosphatidylglycerophosphate (PGP). PGP reacts with phosphatidylglycerophosphatase GEP4 resulting in the release of phosphatidylglycerol (PG). PG reacts with a CDP-DG through a cardiolipin synthase resulting in the release of CL and cytidine monophosphate. Cardiolipin remodelling begins with the removal of an acyl chain to form 1-monolysocardiolipin (1-MLCL) via the lipase Cld1p. This is followed by the enzyme Taz1p transferring an acyl chain from a phospholipid (e.g. phosphatidylcholine) to reform cardiolipin.

## Proteins
Glycerol-3-phosphate O-acyltransferase 2 (GPT2, P36148); Glycerol-3-phosphate O-acyltransferase 1 (SCT1, P32784); acyl-CoA:lyso-phospholipid acyltransferase (ALE1, Q08548); Probable 1-acyl-sn-glycerol-3-phosphate acyltransferase (SLC1, P33333); Lipase 4 (TGL4, P36165); Lysophosphatidic acid:oleoyl-CoA acyltransferase 1 (LOA1, Q06508); Lipase 5 (TGL5, Q12043); CDP-diacylglycerol--glycerol-3-phosphate 3-phosphatidyltransferase (PGS1, P25578); Phosphatidate cytidylyltransferase, mitochondrial (TAM41, P53230); Phosphatidylglycerophosphatase GEP4, mitochondrial (GEP4, P38812); Protein UPS1, mitochondrial (UPS1, Q05776); Mitochondrial distribution and morphology protein 34 (MDM34, P53083); Phosphatidate cytidylyltransferase (CDS1, P38221); Mitochondrial distribution and morphology protein 35 (MDM35, O60200); Maintenance of mitochondrial morphology protein 1 (MMM1, P41800); Mitochondrial distribution and morphology protein 10 (MDM10, P18409); Mitochondrial distribution and morphology protein 12 (MDM12, Q92328); Cardiolipin synthase (CMP-forming) (CRD1, Q07560); lipase Cldp1 (CENPK1137D_3078, N1P9W4); transacylase Taz1p (CENPK1137D_1833, N1NWI7)

## Metabolites
(2E)-Hexadecenoyl-CoA; 1-MLCL(0:0/16:0/16:0/16:0); 1-palmitoylglycerol 3-phosphate; 2-MLCL(16:0/16:0/16:0/0:0); CDP-DG(12:0/16:1(11Z)); CDP-DG(20:1(11Z)/22:1(9Z)); CL(12:0/16:1(11Z)/20:1(11Z)/22:1(9Z)); Coenzyme A; Cytidine monophosphate; Cytidine triphosphate; Glycerol 3-phosphate; Glycerone phosphate; Hydrogen Ion; NADP; NADPH; PA(12:0/16:1(11Z)); PG(16:0/16:0); PGP(16:0/16:0); Palmityl-CoA; Phosphate; Pyrophosphate; Water

## Reactions
1. Hydrogen Ion + Glycerone phosphate + NADPH => NADP + Glycerol 3-phosphate
2. (2E)-Hexadecenoyl-CoA + Glycerol 3-phosphate => Coenzyme A + 1-palmitoylglycerol 3-phosphate; enzyme: Glycerol-3-phosphate O-acyltransferase (GPT2, SCT1)
3. Palmityl-CoA + 1-palmitoylglycerol 3-phosphate => Coenzyme A + PA(12:0/16:1(11Z)); enzyme: oleoyl-CoA: lysophosphatidate acyltransferase (LOA1, ALE1, TGL4, SLC1, TGL5)
4. Transport: PA(12:0/16:1(11Z)) [Mitochondrial Outer Membrane] => PA(12:0/16:1(11Z)) [Inner Membrane]; transporter: Ups1/Mdm35p heterodimer (UPS1, MDM35)
5. Transport: PA(12:0/16:1(11Z)) [Endoplasmic Reticulum] => PA(12:0/16:1(11Z)) [Mitochondrial Outer Membrane]; transporter: ERMES COMPLEX (MMM1, MDM12, MDM10, MDM34)
6. Cytidine triphosphate + Hydrogen Ion + PA(12:0/16:1(11Z)) => Pyrophosphate + CDP-DG(12:0/16:1(11Z)); enzyme: Phosphatidate cytidylyltransferase (CDS1, TAM41); EC 2.7.7.41
7. Glycerol 3-phosphate + CDP-DG(12:0/16:1(11Z)) => Cytidine monophosphate + PGP(16:0/16:0) + Hydrogen Ion; enzyme: CDP-diacylglycerol--glycerol-3-phosphate 3-phosphatidyltransferase (PGS1); EC 2.7.8.5
8. Water + PGP(16:0/16:0) => PG(16:0/16:0) + Phosphate; enzyme: Phosphatidylglycerophosphatase GEP4, mitochondrial (GEP4); EC 3.1.3.27
9. PG(16:0/16:0) + CDP-DG(20:1(11Z)/22:1(9Z)) => Cytidine monophosphate + CL(12:0/16:1(11Z)/20:1(11Z)/22:1(9Z)) + Hydrogen Ion; enzyme: Cardiolipin synthase (CMP-forming) (CRD1); EC 2.7.8.41
10. CL(12:0/16:1(11Z)/20:1(11Z)/22:1(9Z)) => CL(12:0/16:1(11Z)/20:1(11Z)/22:1(9Z)) (the change is not specified)
11. CL(12:0/16:1(11Z)/20:1(11Z)/22:1(9Z)) => 1-MLCL(0:0/16:0/16:0/16:0); enzyme: lipase Cldp1 (CENPK1137D_3078)
12. 1-MLCL(0:0/16:0/16:0/16:0) => 2-MLCL(16:0/16:0/16:0/0:0)
13. 2-MLCL(16:0/16:0/16:0/0:0) => 2-MLCL(16:0/16:0/16:0/0:0) (the change is not specified)
14. 2-MLCL(16:0/16:0/16:0/0:0) => CL(12:0/16:1(11Z)/20:1(11Z)/22:1(9Z)); enzyme: transacylase Taz1p (CENPK1137D_1833)